# Cardiolipin Biosynthesis CL(13:0/18:0/22:0/22:0) (SMP0195510)

Organism: Homo sapiens
Category: Metabolite Pathway / Metabolic

## Reactions among these elements
1. Dihydroxyacetone phosphate + NADH => Glycerol 3-phosphate + NAD; catalyst: Glycerol-3-phosphate dehydrogenase [NAD(+)], cytoplasmic (GPD1)

## Proteins
Glycerol-3-phosphate dehydrogenase [NAD(+)], cytoplasmic (GPD1, P21695); 1-Acyl-sn-glycerol-3-phosphate acyltransferase epsilon (AGPAT5, Q9NUQ2); Phosphatidate cytidylyltransferase 2 (CDS2, O95674); CDP-diacylglycerol--glycerol-3-phosphate 3-phosphatidyltransferase, mitochondrial (PGS1, Q32NB8); Phosphatidylglycerophosphatase and protein-tyrosine phosphatase 1 (PTPMT1, Q8WUK0); Cardiolipin synthase (CRLS1, Q9UJA2); Glycerol-3-phosphate acyltransferase

## Genes in the diagram
GPAM

## Metabolites
CDP-DG(22:0/22:0); Coenzyme A; Cytidine monophosphate; Cytidine triphosphate; Dihydroxyacetone phosphate; Glycerol 3-phosphate; Hydrogen Ion; NAD; NADH; PG(16:0/16:0); Phosphate; Pyrophosphate; Stearoyl-CoA; Tridecanoyl-CoA; Water

## Description
Cardiolipin (CL) is an important component of the inner mitochondrial membrane where it constitutes about 20% of the total lipid composition. It is essential for the optimal function of numerous enzymes that are involved in mitochondrial energy metabolism (Wikipedia). Cardiolipin biosynthesis occurs mainly in the mitochondria, but there also exists an alternative synthesis route for CDP-diacylglycerol that takes place in the endoplasmic reticulum. This second route may supplement this pathway. All membrane-localized enzymes are coloured dark green in the image. First, dihydroxyacetone phosphate (or glycerone phosphate) from glycolysis is used by the cytosolic enzyme glycerol-3-phosphate dehydrogenase [NAD(+)] to synthesize sn-glycerol 3-phosphate. Second, the mitochondrial outer membrane enzyme glycerol-3-phosphate acyltransferase esterifies an acyl-group to the sn-1 position of sn-glycerol 3-phosphate to form 1-acyl-sn-glycerol 3-phosphate (lysophosphatidic acid or LPA). Third, the enzyme 1-acyl-sn-glycerol-3-phosphate acyltransferase converts LPA into phosphatidic acid (PA or 1,2-diacyl-sn-glycerol 3-phosphate) by esterifying an acyl-group to the sn-2 position of the glycerol backbone. PA is then transferred to the inner mitochondrial membrane to continue cardiolipin synthesis. Fourth, magnesium-dependent phosphatidate cytidylyltransferase catalyzes the conversion of PA into CDP-diacylglycerol. Fifth, CDP-diacylglycerol--glycerol-3-phosphate 3-phosphatidyltransferase synthesizes phosphatidylglycerophosphate (PGP). Sixth, phosphatidylglycerophosphatase and protein-tyrosine phosphatase dephosphorylates PGP to form phosphatidylglycerol (PG). Last, cardiolipin synthase catalyzes the synthesis of cardiolipin by transferring a phosphatidyl group from a second CDP-diacylglycerol to PG. It requires a divalent metal cation cofactor.

## References
PMID 16678169, PMID 21173190, PMID 22409430, PMID 18238778, PMID 16460752, PMID 24549054, PMID 7772607, PMID 14702039, PMID 17974005